3-methylbutanol biosynthesis (engineered) in an organism or community that the file does not name
Subsystem of TRUNC_100 (petemeng/metagenomics-best-practices), a genome-scale metabolic model of an organism or community that the file does not name. It holds 28 reactions and 6 genes.

1. Ethanol:NAD+ oxidoreductase (rxn00543_c0), EC 1.1.1.1
   NAD + Ethanol ⇌ H+ + NADH + Acetaldehyde  (cytosol)
   Genes: TRUNC_100__k141_11329_27 or TRUNC_100__k141_2431_24

2. (2R,3S)-3-methylmalate:NAD+ oxidoreductase (rxn00735_c0), EC 1.1.1.85
   NAD + D-erythro-3-Methylmalate → CO2 + NADH + 2-Oxobutyrate  (cytosol)
   Genes: TRUNC_100__k141_21507_22

3. Glycerol:NAD+ oxidoreductase (rxn00763_c0), EC 1.1.1.1
   NAD + Glycerol ⇌ H+ + NADH + D-Glyceraldehyde  (cytosol)
   Genes: TRUNC_100__k141_11329_27 or TRUNC_100__k141_2431_24

4. acetyl-CoA:3-methyl-2-oxobutanoate C-acetyltransferase (thioester-hydrolysing, carboxymethyl-forming) (rxn00902_c0), EC 2.3.3.13
   H2O + Acetyl-CoA + 3-Methyl-2-oxobutanoate → H+ + CoA + 2-Isopropylmalate  (cytosol)
   Genes: TRUNC_100__k141_10972_25

5. 2-Isopropylmalate hydro-lyase (rxn02789_c0), EC 4.2.1.33
   2-Isopropylmalate ⇌ H2O + 2-Isopropylmaleate  (cytosol)
   Genes: TRUNC_100__k141_21507_23 and TRUNC_100__k141_21507_25

6. 3-Isopropylmalate hydro-lyase (rxn02811_c0), EC 4.2.1.33
   3-Isopropylmalate ⇌ H2O + 2-Isopropylmaleate  (cytosol)
   Genes: TRUNC_100__k141_21507_23 and TRUNC_100__k141_21507_25

7. 3-isopropylmalate dehydratase (rxn12193_c0), EC 4.2.1.33
   2-Isopropylmalate ⇌ 3-Isopropylmalate  (cytosol)
   Genes: TRUNC_100__k141_21507_23 and TRUNC_100__k141_21507_25

8. 3-Isopropylmalate:NAD+ oxidoreductase (rxn03062_c0), EC 1.1.1.85
   NAD + 3-Isopropylmalate ⇌ H+ + NADH + 2-isopropyl-3-oxosuccinate  (cytosol)
   Genes: TRUNC_100__k141_21507_22

9. 2-Oxo-4-methyl-3-carboxypentanoate decarboxylation (rxn01208_c0), EC 1.1.1.85
   H+ + 2-isopropyl-3-oxosuccinate → CO2 + 4MOP  (cytosol)

10. 4-Methyl-2-oxopentanoate decarboxylase (rxn13209_c0), EC 4.1.1.72
   H+ + 4MOP → CO2 + 3-Methylbutanal  (cytosol)

11. 3-Methylbutanol:NAD(P) oxidoreductase (rxn03955_c0), EC 1.1.1.1
   NAD + Isoamyl alcohol ⇌ H+ + NADH + 3-Methylbutanal  (cytosol)
   Genes: TRUNC_100__k141_11329_27 or TRUNC_100__k141_2431_24

12. 3-isopropylmalate dehydrogenase (rxn11245_c0), EC 1.1.1.85
   NAD + 3-Isopropylmalate → CO2 + NADH + 4MOP  (cytosol)
   Genes: TRUNC_100__k141_21507_22

13. Retinol:NAD+ oxidoreductase (rxn01530_c0), EC 1.1.1.1
   NAD + Retinol ⇌ H+ + NADH + Retinal  (cytosol)
   Genes: TRUNC_100__k141_11329_27 or TRUNC_100__k141_2431_24

14. (R)-Mevalonate:NAD+ oxidoreductase (rxn01608_c0), EC 1.1.1.1
   NADH + Mevaldate → NAD + Mevalonic acid  (cytosol)
   Genes: TRUNC_100__k141_11329_27 or TRUNC_100__k141_2431_24

15. Propane-1,3-diol:NAD+ 1-oxidoreductase (rxn01710_c0), EC 1.1.1.1
   H+ + NADH + Propanal ⇌ NAD + Optal  (cytosol)
   Genes: TRUNC_100__k141_11329_27 or TRUNC_100__k141_2431_24

16. Phenylethylalcohol:NAD+ oxidoreductase (rxn01902_c0), EC 1.1.1.1
   NAD + 2-phenylethanol ⇌ H+ + NADH + alpha-Tolualdehyde  (cytosol)
   Genes: TRUNC_100__k141_11329_27 or TRUNC_100__k141_2431_24

17. (3S)-3-Methyl-2-oxopentanoate carboxy-lyase (rxn02748_c0), EC 4.1.1.72
   H+ + 3MOP → CO2 + 2-Methylbutanal  (cytosol)

18. 4-Hydroxyphenylethanol:NAD+ oxidoreductase (rxn02996_c0), EC 1.1.1.1
   NAD + Tyrosol ⇌ H+ + NADH + 4-Hydroxyphenylacetaldehyde  (cytosol)
   Genes: TRUNC_100__k141_11329_27 or TRUNC_100__k141_2431_24

19. rxn03282 (rxn03282_c0), EC 1.1.1.1
   NAD + 5beta-Cholestane-3alpha,7alpha,26-triol ⇌ H+ + NADH + 3alpha,7alpha-Dihydroxy-5beta-cholestan-26-al  (cytosol)
   Genes: TRUNC_100__k141_11329_27 or TRUNC_100__k141_2431_24

20. 3,4-Dihydroxyphenylethyleneglycol:NAD+ oxidoreductase (rxn03333_c0), EC 1.1.1.1
   NAD + 3,4-Dihydroxyphenylethyleneglycol ⇌ H+ + NADH + 3,4-Dihydroxymandelaldehyde  (cytosol)
   Genes: TRUNC_100__k141_11329_27 or TRUNC_100__k141_2431_24

21. 1-hydroxymethylnaphthalene:NAD+ oxidoreductase (rxn04726_c0), EC 1.1.1.1
   NAD + 1-Naphthalenemethanol ⇌ H+ + NADH + 1-Naphthaldehyde  (cytosol)
   Genes: TRUNC_100__k141_11329_27 or TRUNC_100__k141_2431_24

22. (2-naphthyl)methanol:NAD+ oxidoreductase (rxn04736_c0), EC 1.1.1.1
   NAD + (2-Naphthyl)methanol ⇌ H+ + NADH + 2-Naphthaldehyde  (cytosol)
   Genes: TRUNC_100__k141_11329_27 or TRUNC_100__k141_2431_24

23. Trichloroethanol:NAD+ oxidoreductase (rxn04908_c0), EC 1.1.1.1
   H+ + NADH + Chloral hydrate → H2O + NAD + Trichloroethanol  (cytosol)
   Genes: TRUNC_100__k141_11329_27 or TRUNC_100__k141_2431_24

24. alcophosphamide:NAD+ oxidoreductase (rxn11809_c0), EC 1.1.1.1
   H+ + NADH + Aldophosphamide ⇌ NAD + Alcophosphamide  (cytosol)
   Genes: TRUNC_100__k141_11329_27 or TRUNC_100__k141_2431_24

25. 2-phenyl-1,3-propanediol monocarbamate:NAD+ oxidoreductase (rxn11834_c0), EC 1.1.1.1
   NAD + 2-Phenyl-1,3-propanediol monocarbamate ⇌ H+ + NADH + 3-Carbamoyl-2-phenylpropionaldehyde  (cytosol)
   Genes: TRUNC_100__k141_11329_27 or TRUNC_100__k141_2431_24

26. 4-hydroxy-5-phenyltetrahydro-1,3-oxazin-2-one:NAD+ oxidoreductase (rxn11838_c0), EC 1.1.1.1
   NAD + 4-Hydroxy-5-phenyltetrahydro-1,3-oxazin-2-one ⇌ H+ + NADH + 5-Phenyl-1,3-oxazinane-2,4-dione  (cytosol)
   Genes: TRUNC_100__k141_11329_27 or TRUNC_100__k141_2431_24

27. trans-3-Chloro-2-propene-1-ol:NAD+ oxidoreductase (rxn14054_c0), EC 1.1.1.1
   NAD + trans-3-Chloro-2-propene-1-ol ⇌ H+ + NADH + 3-Chloroallyl aldehyde  (cytosol)
   Genes: TRUNC_100__k141_11329_27 or TRUNC_100__k141_2431_24

28. cis-3-Chloro-2-propene-1-ol:NAD+ oxidoreductase (rxn14089_c0), EC 1.1.1.1
   NAD + cis-3-Chloro-2-propene-1-ol ⇌ H+ + NADH + cis-3-Chloroallyl aldehyde  (cytosol)
   Genes: TRUNC_100__k141_11329_27 or TRUNC_100__k141_2431_24

Genes: TRUNC_100__k141_11329_27, TRUNC_100__k141_2431_24, TRUNC_100__k141_21507_22, TRUNC_100__k141_10972_25, TRUNC_100__k141_21507_23, TRUNC_100__k141_21507_25